# De Novo Triacylglycerol Biosynthesis TG(22:1(13Z)/18:3(6Z,9Z,12Z)/22:2(13Z,16Z)) (SMP0023628, PW024503)

Organism: Homo sapiens
Category: Metabolic

## Summary
A triglyceride (TG, triacylglycerol, TAG, or triacylglyceride) is an ester derived from glycerol and three fatty acids. Triglycerides are the main constituents of body fat in humans and other animals, as well as vegetable fat. They are also present in the blood to enable the bidirectional transference of adipose fat and blood glucose from the liver, and are a major component of human skin oils. (Wikipedia) De novo biosynthesis of triglycerides is also known as the phosphatidic acid pathway, and it is mainly associated with the liver and adipose tissue. All membrane-localized enzymes are coloured dark green in the image. First, dihydroxyacetone phosphate (or glycerone phosphate) from glycolysis is used by the cytosolic enzyme glycerol-3-phosphate dehydrogenase [NAD(+)] to synthesize sn-glycerol 3-phosphate. Second, the mitochondrial outer membrane enzyme glycerol-3-phosphate acyltransferase esterifies an acyl-group to the sn-1 position of sn-glycerol 3-phosphate to form 1-acyl-sn-glycerol 3-phosphate (lysophosphatidic acid or LPA). The next three steps are localized to the endoplasmic reticulum membrane. The enzyme 1-acyl-sn-glycerol-3-phosphate acyltransferase converts LPA into phosphatidic acid (1,2-diacyl-sn-glycerol 3-phosphate) by esterifying an acyl-group to the sn-2 position of the glycerol backbone. Next, magnesium-dependent phosphatidate phosphatase catalyzes the conversion of phosphatidic acid into diacylglycerol. Last, the enzyme diacylglycerol O-acyltransferase synthesizes triacylglycerol from diacylglycerol and a fatty acyl-CoA.

## Proteins
Glycerol-3-phosphate acyltransferase 1, mitochondrial (GPAM, Q9HCL2); Glycerol-3-phosphate dehydrogenase [NAD(+)], cytoplasmic (GPD1, P21695); 1-acyl-sn-glycerol-3-phosphate acyltransferase alpha (AGPAT1, Q99943); Diacylglycerol O-acyltransferase 1 (DGAT1, O75907); Phosphatidate phosphatase LPIN1 (LPIN1, Q14693)

## Metabolites
Coenzyme A; DG(22:1(13Z)/18:3(6Z,9Z,12Z)/0:0); Dihydroxyacetone phosphate; Docosadienoyl-CoA; Erucoyl-CoA; Glycerol 3-phosphate; Hydrogen Ion; LPA(22:1(13Z)/0:0); NAD; NADH; PA(22:1(13Z)/18:3(6Z,9Z,12Z)); Phosphate; TG(22:1(13Z)/18:3(6Z,9Z,12Z)/22:2(13Z,16Z)); Water; gamma-Linolenoyl-CoA

## Reactions and transport
1. NADH + Dihydroxyacetone phosphate + Hydrogen Ion => NAD + Glycerol 3-phosphate; catalyst: Glycerol-3-phosphate dehydrogenase [NAD(+)], cytoplasmic (GPD1)
2. Glycerol 3-phosphate + Erucoyl-CoA => Coenzyme A + LPA(22:1(13Z)/0:0); catalyst: Glycerol-3-phosphate acyltransferase 1, mitochondrial (GPAM)
3. LPA(22:1(13Z)/0:0) + gamma-Linolenoyl-CoA => Coenzyme A + PA(22:1(13Z)/18:3(6Z,9Z,12Z)); catalyst: 1-acyl-sn-glycerol-3-phosphate acyltransferase alpha (AGPAT1)
4. Water + PA(22:1(13Z)/18:3(6Z,9Z,12Z)) => DG(22:1(13Z)/18:3(6Z,9Z,12Z)/0:0) + Phosphate; catalyst: Phosphatidate phosphatase LPIN1 (LPIN1)
5. Docosadienoyl-CoA + DG(22:1(13Z)/18:3(6Z,9Z,12Z)/0:0) => Coenzyme A + TG(22:1(13Z)/18:3(6Z,9Z,12Z)/22:2(13Z,16Z)); catalyst: Diacylglycerol O-acyltransferase 1 (DGAT1)

## Linked pathways
Glycolysis via Dihydroxyacetone phosphate

## References
PMID 18238778, PMID 21873652, PMID 16214399, PMID 8944226, PMID 24549054, PMID 7772607, PMID 14702039, PMID 17974005